Ubiquinone and other terpenoid-quinone biosynthesis in Fusobacterium mortiferum ATCC 9817
Subsystem of 469616.30 (emmamglass/PATHGENN), a genome-scale metabolic model of Fusobacterium mortiferum ATCC 9817. It holds 3 reactions and 7 genes.
The model file names no subsystems; reactions are grouped by the subsystem or pathway that their identifiers have in BiGG, VMH, KEGG or MetaCyc, so a group may be only a fragment of its pathway.
Identifiers like pcm:AY601_1670 are KEGG genes, often of other species, which seem to stand in for this genome's matching genes.

reaction | equation | compartment | EC | gene rule | PMID
rxn11156_c: Nadh:Menaquinone Oxidoreductase | mql7 + NADH + H+ ⇌ Menaquinol + NAD | cytosol | 1.6.5.2 | pcm:AY601_1670 or fmo:C4N19_06985 or dat:HRM2_16600 | -
rxn37937_c: Tyrosine Transaminase | L-Tyrosine + 2-Oxoglutarate ⇌ p-hydroxyphenylpyruvate + L-Glutamate | cytosol | 2.6.1.1, 2.6.1.5, 2.6.1.57 | fmo:C4N19_08360 or mdv:C5Q96_00430 or fmo:C4N19_10140 | -
rxn25492_c: 5-Enolpyruvoyl-6-Hydroxy-2-Succinylcyclohex-3-Ene-1-Carboxylate Pyruvate-Lyase [(1R,6R)-6-Hydroxy-2-Succinylcyclohexa-2,4-Diene-1-Carboxylate-Forming] | 2-Succinyl-5-enolpyruvyl-6-hydroxy-3-cyclohexene-1-carboxylate → SHCHC + Pyruvate | cytosol | 4.2.99.20 | spl:Spea_3972 | -